Vitamin B6 metabolism in Nocardia farcinica IFM 10152
Subsystem of Nocardia farcinica IFM 10152 (ModelSEED/ProjectNotebooks), a genome-scale metabolic model of Nocardia farcinica IFM 10152. It holds 7 reactions and 6 genes.
The model file names no subsystems; reactions are grouped by the subsystem or pathway that their identifiers have in BiGG, VMH, KEGG or MetaCyc, so a group may be only a fragment of its pathway.

1. rxn05116
   H+ + 2-Amino-3-oxo-4-phosphonooxybutyrate -> CO2 + 3-Amino-2-oxopropyl phosphate  (cytosol)
   Genes: none (spontaneous)

2. rxn05144
   Glyceraldehyde3-phosphate + L-Glutamine + D-Ribulose5-phosphate -> Pyridoxal phosphate + Phosphate + 2 H+ + 3 H2O + L-Glutamate  (cytosol)
   Genes: peg_3610 and peg_3608

3. O-Phospho-4-hydroxy-L-threonine:2-oxoglutarate aminotransferase (rxn03445), EC 2.6.1.52
   2-Oxoglutarate + 4-(Phosphonooxy)-threonine <-> 2-Oxo-3-hydroxy-4-phosphobutanoate + L-Glutamate  (cytosol)
   Genes: peg_706

4. O-Phospho-4-hydroxy-L-threonine phospho-lyase (adding water) (rxn03446), EC 4.2.3.1
   4-(Phosphonooxy)-threonine + H2O -> Phosphate + H+ + 4-Hydroxy-L-threonine  (cytosol)
   Genes: peg_1085

5. Pyridoxine 5-phosphate:oxygen oxidoreductase (deaminating) (rxn00209), EC 1.4.3.5
   O2 + Pyridoxine phosphate -> Pyridoxal phosphate + H2O2  (cytosol)
   Genes: peg_710

6. Pyridoxamine-5'-phosphate:oxygen oxidoreductase (deaminating) (rxn00208), EC 1.4.3.5
   Pyridoxamine phosphate + O2 + H2O -> Pyridoxal phosphate + NH3 + H2O2  (cytosol)
   Genes: peg_710

7. D-erythrose 4-phosphate:NAD+ oxidoreductase (rxn01331), EC 1.2.1.72
   NAD + H2O + D-Erythrose4-phosphate <-> 2 H+ + 4-Phosphoerythronate + NADH  (cytosol)
   Genes: peg_3503